ursolate biosynthesis in an organism or community that the file does not name
Subsystem of Soybean_GSMM (LucianaMartins26/DielModels), a genome-scale metabolic model of an organism or community that the file does not name. It holds 3 reactions and 6 genes.
The model file names no subsystems; reactions are grouped by the subsystem or pathway that their identifiers have in BiGG, VMH, KEGG or MetaCyc, so a group may be only a fragment of its pathway.

- α-amyrin + NADPH + oxygen + H+ → uvaol + NADP+ + H2O in the cytosol. α-amyrin 28-monooxygenase, encoded by GN7V-63465 or GN7V-61613 or GN7V-49388 or GN7V-47245 or GN7V-47142 or GN7V-65190.
- uvaol + NADPH + oxygen + H+ → ursolic aldehyde + NADP+ + 2 H2O in the cytosol. uvaol dehydrogenase, encoded by GN7V-63465 or GN7V-61613 or GN7V-49388 or GN7V-47245 or GN7V-47142 or GN7V-65190.
- ursolic aldehyde + NADPH + oxygen + H+ → ursolate + NADP+ + H2O in the cytosol. ursolic aldehyde 28-monooxygenase, encoded by GN7V-63465 or GN7V-61613 or GN7V-49388 or GN7V-47245 or GN7V-47142 or GN7V-65190.

Genes: GN7V-63465, GN7V-61613, GN7V-49388, GN7V-47245, GN7V-47142, GN7V-65190